Citric acid cycle in Escherichia coli KTE197
Subsystem of AGORA2 Escherichia coli KTE197, a genome-scale metabolic model of Escherichia coli KTE197, version 2.01. It holds 24 reactions and 37 genes.

reaction | equation | compartment | EC | gene rule | PMID
ACONTa: aconitase (half-reaction A, Citrate hydro-lyase) | Citrate <=> cis-Aconitate + H2O | cytosol | 4.2.1.3 | A155_RS17715 or (A155_RS12060 and A155_RS12060) | -
ACONTb: aconitase (half-reaction B, Isocitrate hydro-lyase) | cis-Aconitate + H2O <=> Isocitrate | cytosol | 4.2.1.3 | A155_RS17715 or (A155_RS12060 and A155_RS12060) | -
ICDHxi: isocitrate dehydrogenase NAD irreversible | Isocitrate + NAD+ => 2-Oxoglutarate + CO2 + NADH | cytosol | - | - | -
r0163c: 2-oxoglutarate dehydrogenase | 2-Oxoglutarate + H+ + Thiamine diphosphate => 3-Carboxy-1-hydroxypropyl-ThPP + CO2 | cytosol | 1.2.4.2 | 1181743.3.1409_11.peg or 1181743.3.1410_12.peg or 1181743.3.788_13.peg | -
3CARLPDH: 3-Carboxy-1-hydroxypropyl-ThPP:lipoamide | 3-Carboxy-1-hydroxypropyl-ThPP + lipoamide <=> S-Succinyldihydrolipoamide + Thiamine diphosphate | cytosol | 1.2.4.2 | 1181743.3.1409_11.peg or 1181743.3.1410_12.peg or 1181743.3.788_13.peg | -
ICDHy: Isocitrate Dehydrogenase (NADP) | Isocitrate + NADP+ => 2-Oxoglutarate + CO2 + NADPH | cytosol | 1.1.1.42 | 1181743.3.1854_7.peg | -
ICL: Isocitrate lyase | Isocitrate => glyoxylate + Succinate | cytosol | 4.1.3.1 | 1181743.3.244_41.peg | -
SUCD1i: succinate dehydrogenase | FAD + Succinate => FADH2 + Fumarate | cytosol | - | - | -
FRD2: fumarate reductase | Fumarate + Menaquinol 8 => Menaquinone 8 + Succinate | cytosol | 1.3.99.1 | 1181743.3.401_26.peg or 1181743.3.402_24.peg | -
SUCDimq: succinate dehydrogenase (irreversible) (menaquinone8) | Menaquinone 8 + Succinate => Fumarate + Menaquinol 8 | cytosol | - | 1181743.3.1404_29.peg or 1181743.3.1405_33.peg or 1181743.3.454_27.peg | -
FRD3: fumarate reductase | 2-Demethylmenaquinol 8 + Fumarate => 2-Demethylmenaquinone 8 + Succinate | cytosol | 1.3.99.1 | 1181743.3.401_26.peg or 1181743.3.402_24.peg | -
SUCDi: succinate dehydrogenase (irreversible) | Ubiquinone-8 + Succinate => Fumarate + Ubiquinol-8 | cytosol | 1.3.5.2 | 1181743.3.1404_29.peg or 1181743.3.1405_33.peg or 1181743.3.454_27.peg | -
FRD7: fumarate reductase | Fumarate + Ubiquinol-8 => Ubiquinone-8 + Succinate | cytosol | 1.3.99.1 | - | -
SUCOAS: succinyl-CoA synthetase (ADP-forming) | ATP + CoA + Succinate <=> ADP + phosphate + Succinyl-CoA | cytosol | 6.2.1.5 | 1181743.3.1411_21.peg or 1181743.3.1412_20.peg | -
r0556ci: succinyl-CoA:enzyme N6-(dihydrolipoyl)lysine S-succinyltransferase, irreversible | dihydrolipoamide + Succinyl-CoA => S-Succinyldihydrolipoamide + CoA | cytosol | - | 1181743.3.1409_11.peg or 1181743.3.1410_12.peg or 1181743.3.788_13.peg | -
FUM: Fumarase | Fumarate + H2O <=> L-malate | cytosol | 4.2.1.2 | 1181743.3.2319_36.peg or 1181743.3.2320_34.peg or 1181743.3.368_35.peg or 1181743.3.387_36.peg | -
MALFADOi: (S)-Malate:FAD oxidoreductase, irreversible | FAD + L-malate => FADH2 + Oxaloacetate | cytosol | - | WP_000758077.1 or A155_RS07485 | -
MDH: Malate Dehydrogenase | L-malate + NAD+ <=> H+ + NADH + Oxaloacetate | cytosol | 1.1.1.299, 1.1.1.37 | 1181743.3.3992_38.peg | -
OAACLi: ITP oxaloacetate carboxy lyase adding ITP phosphoenolpyruvate forming, irreversible | ITP(3-) + Oxaloacetate => CO2 + IDP(3-) + Phosphoenolpyruvate | cytosol | - | A155_RS00665 | -
OAASr: Oxaloacetate synthase, reversible | Citrate + CoA + H+ <=> Acetyl-CoA + H2O + Oxaloacetate | cytosol | 2.3.3.1, 2.3.3.3, 4.1.3.7 | 1181743.3.1403.peg | -
PPCK: phosphoenolpyruvate carboxykinase | ATP + Oxaloacetate => ADP + CO2 + Phosphoenolpyruvate | cytosol | 4.1.1.49 | A155_RS01810 | -
ME1: malic enzyme (NAD) | L-malate + NAD+ => CO2 + NADH + Pyruvate | cytosol | 1.1.1.38 | WP_000433476.1 or A155_RS11100 | -
CITL: Citrate Lyase | Citrate => Acetate + Oxaloacetate | cytosol | 4.1.3.6 | A155_RS15260 or A155_RS15265 or A155_RS15255 | -
SUCD4: succinate dehyrdogenase | FADH2 + Ubiquinone-8 <=> FAD + Ubiquinol-8 | cytosol | 1.3.99.1 | ((A155_RS14790 or A155_RS19535) and (A155_RS19530 or A155_RS19270 or WP_000775540.1 or A155_RS14795)) or A155_RS14805 or A155_RS14800 | -